One subsystem of Path2Models BMID000000140328, a genome-scale metabolic model of Tropheryma whipplei (strain Twist): 15 reactions and 11 genes.
The model assigns no subsystems; reactions are grouped by the KEGG pathway of their KEGG reaction, so a group may be only a fragment of its pathway. Arrows are two-way because the pipeline did not curate directions.

reaction | equation | compartment | EC | gene rule | PMID
Phosphoenolpyruvate:UDP-N-acetyl-D-glucosamine 1-carboxyvinyl-transferase | UDP-N-acetyl-alpha-D-glucosamine(2-) + phosphoenolpyruvate ⇌ UDP-N-acetyl-3-O-(1-carboxylatovinyl)-alpha-D-glucosamine + phosphate | intracellular | 2.5.1.7 | TWT508 | -
UDP-N-acetylmuramate:NADP+ oxidoreductase | H(+) + NADH(2-) + UDP-N-acetyl-3-O-(1-carboxylatovinyl)-alpha-D-glucosamine ⇌ UDP-N-acetyl-alpha-D-muramate + NAD(+) | intracellular | 1.1.1.158 | TWT718 | -
UDP-N-acetylmuramate:NADP+ oxidoreductase | H(+) + UDP-N-acetyl-3-O-(1-carboxylatovinyl)-alpha-D-glucosamine + NADPH ⇌ NADP(+) + UDP-N-acetyl-alpha-D-muramate | intracellular | 1.1.1.158 | TWT718 | -
alpha-D-Glucose 6-phosphate ketol-isomerase | beta-D-fructofuranose 6-phosphate(2-) ⇌ alpha-D-glucose 6-phosphate(2-) | intracellular | 5.3.1.9 | TWT342 | -
ATP:alpha-D-glucose 6-phosphotransferase | H(+) + alpha-D-glucose 6-phosphate(2-) + ADP ⇌ ATP + alpha-D-glucose | intracellular | 2.7.1.1, 2.7.1.2 | TWT213 | -
Polyphosphate:D-glucose 6-phosphotransferase | an oligophosphate + alpha-D-glucose ⇌ an oligophosphate + alpha-D-glucose 6-phosphate(2-) | intracellular | 2.7.1.63 | TWT213 | -
D-mannose-6-phosphate aldose-ketose-isomerase | beta-D-fructofuranose 6-phosphate(2-) ⇌ D-mannopyranose 6-phosphate(2-) | intracellular | 5.3.1.8 | TWT122 | -
D-mannose 6-phosphate 1,6-phosphomutase | alpha-D-mannose 1-phosphate(2-) ⇌ D-mannopyranose 6-phosphate(2-) | intracellular | 5.4.2.8 | TWT017 or TWT127 | -
GTP:alpha-D-mannose-1-phosphate guanylyltransferase | H(+) + GTP + alpha-D-mannose 1-phosphate(2-) ⇌ diphosphate(3-) + GDP-alpha-D-mannose | intracellular | 2.7.7.13 | TWT356 | -
GDP:D-mannose-1-phosphate guanylyltransferase | H(+) + GDP-alpha-D-mannose + phosphate ⇌ H(+) + GDP(2-) + alpha-D-mannose 1-phosphate(2-) | intracellular | 2.7.7.22 | TWT356 | -
UTP:N-acetyl-alpha-D-glucosamine-1-phosphate uridylyltransferase | H(+) + diphosphate(3-) + UDP-N-acetyl-alpha-D-glucosamine(2-) ⇌ H(+) + UTP (3-) + N-acetyl-alpha-D-glucosamine 1-phosphate(2-) | intracellular | 2.7.7.23 | TWT188 | -
Acetyl-CoA:D-glucosamine-1-phosphate N-acetyltransferase | H(+) + CoA + N-acetyl-alpha-D-glucosamine 1-phosphate(2-) ⇌ acetyl-CoA(4-) + alpha-D-glucosamine 1-phosphate(1-) | intracellular | 2.3.1.157 | TWT188 | -
D-Glucosamine 1-phosphate 1,6-phosphomutase | alpha-D-glucosamine 1-phosphate(1-) ⇌ 2-ammonio-2-deoxy-D-glucopyranose 6-phosphate(1-) | intracellular | 5.4.2.10, 5.4.2.2 | TWT146 | -
L-glutamine:D-fructose-6-phosphate isomerase (deaminating) | L-glutamine zwitterion + beta-D-fructofuranose 6-phosphate(2-) ⇌ 2-ammonio-2-deoxy-D-glucopyranose 6-phosphate(1-) + L-glutamate | intracellular | 2.6.1.16 | TWT606 | -
D-glucosamine-6-phosphate aminohydrolase (ketol isomerizing) | H2O + 2-ammonio-2-deoxy-D-glucopyranose 6-phosphate(1-) ⇌ NH4(+) + beta-D-fructofuranose 6-phosphate(2-) | intracellular | 3.5.99.6 | TWT606 | -

Genes: TWT342, TWT213, TWT122, TWT017, TWT127, TWT356, TWT606, TWT188, TWT146, TWT508, TWT718

Subsystem: Amino sugar and nucleotide sugar metabolism